One subsystem of CP045359 (sDiegoMart/coralme), a genome-scale metabolic model of an organism or community that the file does not name: 3 reactions and 4 genes.
The model file names no subsystems; reactions are grouped by the subsystem or pathway that their identifiers have in BiGG, VMH, KEGG or MetaCyc, so a group may be only a fragment of its pathway.

1. Dihydropyrimidinase (5,6-dihydrouracil), EC 3.5.2.2
   H2O + 5,6-dihydrouracil → H+ + N-Carbamoyl-beta-alanine  (cytosol)
   Genes: G_PA14_05770
   Rhea 16121, 16122; KEGG R02269; MetaNetX MNXR97432

2. B-ureidopropionase, EC 3.5.1.6, 3.5.1.87
   H2O + 2 H+ + N-Carbamoyl-beta-alanine → Ammonium + CO2 + Beta-Alanine  (cytosol)
   Genes: G_PA14_05810
   Rhea 11184, 11185; KEGG R00905; MetaNetX MNXR96347

3. Dihydrouracil dehydrogenase (NADP), EC 1.3.1.2, 1.3.1.1, 1.4.1.13, 1.4.1.14
   Nicotinamide adenine dinucleotide phosphate + 5,6-dihydrouracil ⇌ H+ + Nicotinamide adenine dinucleotide phosphate - reduced + Uracil  (cytosol)
   Genes: G_PA14_05740 and G_PA14_05750
   Rhea 18093, 18094; KEGG R00978; MetaNetX MNXR97814

Genes: G_PA14_05770, G_PA14_05740, G_PA14_05750, G_PA14_05810

Subsystem: Pyrimidine catabolism